Pathway: Metabolic pathways - Sinorhizobium meliloti RMO17 (part 8 of 10)
KEGG pathway smer01100
Organism: Sinorhizobium meliloti RMO17 (Prokaryotes > Bacteria > Alphaproteobacteria > Sinorhizobium)
The steps and any description are KEGG's general ones. This genome's genes are matched to them by orthology.

[Further reactions]
* Deoxyadenosine <=> Adenine. Deoxyadenosine + Orthophosphate <=> Adenine + 2-Deoxy-D-ribose 1-phosphate (R02557, EC 2.4.2.1). Catalysed by purine-nucleoside phosphorylase: DU99_00685.
* Sulfite <=> Sulfate. Sulfite + Oxygen + H2O <=> Sulfate + Hydrogen peroxide (R00533, EC 1.8.3.1). Catalysed by sulfite oxidase: DU99_15645.
* Methanesulfonic acid <=> Sulfite. Methanesulfonic acid + Reduced FMN + Oxygen <=> FMN + Sulfite + H2O + Formaldehyde (R10206, EC 1.14.14.34, 1.14.14.5). Catalysed by FMN reductase: DU99_26140.
* L-Methionine <=> Methanethiol. L-Methionine + H2O <=> Methanethiol + Ammonia + 2-Oxobutanoate (R00654, EC 4.4.1.11). Catalysed by methionine-gamma-lyase: DU99_12745.
* Cob(II)yrinate a,c diamide <=> Cob(I)yrinate a,c diamide. 2 Cob(II)yrinate a,c diamide + Reduced FMN <=> 2 Cob(I)yrinate a,c diamide + FMN + 2 H+ (R05218, EC 1.16.8.-). Catalysed by cob(II)yrinic acid a,c-diamide reductase: DU99_09595.
* Cob(I)yrinate a,c diamide <=> Adenosyl cobyrinate a,c diamide. Cob(I)yrinate a,c diamide + ATP <=> Adenosyl cobyrinate a,c diamide + Triphosphate (R05220, EC 2.5.1.17). Catalysed by cob(I)alamin adenosyltransferase: DU99_14660; cob(I)alamin adenosyltransferase: DU99_10625.
* 1-(5'-Phosphoribosyl)-5-amino-4-imidazolecarboxamide <=> 5-Amino-4-imidazolecarboxyamide. 1-(5'-Phosphoribosyl)-5-amino-4-imidazolecarboxamide + Diphosphate <=> 5-Amino-4-imidazolecarboxyamide + 5-Phospho-alpha-D-ribose 1-diphosphate (R04378, EC 2.4.2.7). Catalysed by adenine phosphoribosyltransferase: DU99_13185.
* Hypoxanthine <=> Adenine. Adenine + H2O <=> Hypoxanthine + Ammonia (R01244, EC 3.5.4.2). Catalysed by adenine deaminase: DU99_13410, DU99_21310, DU99_21320, DU99_29490.
* Hypoxanthine <=> Deoxyinosine. Deoxyinosine + Orthophosphate <=> Hypoxanthine + 2-Deoxy-D-ribose 1-phosphate (R02748, EC 2.4.2.1). Catalysed by purine-nucleoside phosphorylase: DU99_00685.
* IMP <=> Hypoxanthine. IMP + Diphosphate <=> Hypoxanthine + 5-Phospho-alpha-D-ribose 1-diphosphate (R01132, EC 2.4.2.8). Catalysed by hypoxanthine phosphoribosyltransferase: DU99_14720.
* Dimethylallyl diphosphate <=> tRNA containing 6-isopentenyladenosine. Dimethylallyl diphosphate + tRNA adenine <=> Diphosphate + tRNA containing 6-isopentenyladenosine (R01122, EC 2.5.1.75). Catalysed by tRNA dimethylallyltransferase: DU99_11900.
* 3-Methyl-2-oxobutanoic acid <=> [Dihydrolipoyllysine-residue (2-methylpropanoyl)transferase] S-(2-methylpropanoyl)dihydrolipoyllysine. 3-Methyl-2-oxobutanoic acid + Enzyme N6-(lipoyl)lysine <=> [Dihydrolipoyllysine-residue (2-methylpropanoyl)transferase] S-(2-methylpropanoyl)dihydrolipoyllysine + CO2 (R01701, EC 1.2.4.4). Catalysed by 2-oxoisovalerate dehydrogenase E1 component subunit alpha: DU99_16160; 2-oxoisovalerate dehydrogenase E1 component subunit beta: DU99_16165; 2-oxoisovalerate dehydrogenase E1 component: DU99_25595.
* 2-Oxobutanoate <=> 2-(alpha-Hydroxypropyl)thiamine diphosphate. 2-Oxobutanoate + Thiamin diphosphate <=> 2-(alpha-Hydroxypropyl)thiamine diphosphate + CO2 (R10996, EC 1.2.4.4). Catalysed by 2-oxoisovalerate dehydrogenase E1 component subunit alpha: DU99_16160; 2-oxoisovalerate dehydrogenase E1 component subunit beta: DU99_16165; 2-oxoisovalerate dehydrogenase E1 component: DU99_25595.
* 2-(alpha-Hydroxypropyl)thiamine diphosphate <=> Enzyme N6-(S-propyldihydrolipoyl)lysine. 2-(alpha-Hydroxypropyl)thiamine diphosphate + Enzyme N6-(lipoyl)lysine <=> Enzyme N6-(S-propyldihydrolipoyl)lysine + Thiamin diphosphate (R10997, EC 1.2.4.4). Catalysed by 2-oxoisovalerate dehydrogenase E1 component subunit alpha: DU99_16160; 2-oxoisovalerate dehydrogenase E1 component subunit beta: DU99_16165; 2-oxoisovalerate dehydrogenase E1 component: DU99_25595.
* (S)-3-Methyl-2-oxopentanoic acid <=> [Dihydrolipoyllysine-residue (2-methylpropanoyl)transferase] S-(2-methylbutanoyl)dihydrolipoyllysine. (S)-3-Methyl-2-oxopentanoic acid + Enzyme N6-(lipoyl)lysine <=> [Dihydrolipoyllysine-residue (2-methylpropanoyl)transferase] S-(2-methylbutanoyl)dihydrolipoyllysine + CO2 (R04225, EC 1.2.4.4). Catalysed by 2-oxoisovalerate dehydrogenase E1 component subunit alpha: DU99_16160; 2-oxoisovalerate dehydrogenase E1 component subunit beta: DU99_16165; 2-oxoisovalerate dehydrogenase E1 component: DU99_25595.
* (S)-2-Methylbutanoyl-CoA <=> [Dihydrolipoyllysine-residue (2-methylpropanoyl)transferase] S-(2-methylbutanoyl)dihydrolipoyllysine. (S)-2-Methylbutanoyl-CoA + Enzyme N6-(dihydrolipoyl)lysine <=> CoA + [Dihydrolipoyllysine-residue (2-methylpropanoyl)transferase] S-(2-methylbutanoyl)dihydrolipoyllysine (R03174, EC 2.3.1.168). Catalysed by 2-oxoisovalerate dehydrogenase E2 component (dihydrolipoyl transacylase): DU99_16170.
* alpha-D-Glucose <=> D-Fructose (R00878, EC 5.3.1.5). Catalysed by xylose isomerase: DU99_15955.
* D-Fructose <=> D-Fructose 6-phosphate. ATP + D-Fructose <=> ADP + D-Fructose 6-phosphate (R00760, EC 2.7.1.4). Catalysed by fructokinase: DU99_02575, DU99_16450.
* D-Fructose 1-phosphate <=> Glycerone phosphate. D-Fructose 1-phosphate <=> Glycerone phosphate + D-Glyceraldehyde (R02568, EC 4.1.2.13). Catalysed by fructose-bisphosphate aldolase, class I: DU99_15315; fructose-bisphosphate aldolase, class II: DU99_29110, DU99_32370.
* D-Mannose <=> D-Mannose 6-phosphate. Protein N(pi)-phospho-L-histidine + D-Mannose <=> Protein histidine + D-Mannose 6-phosphate (R02630, EC 2.7.1.191). Catalysed by mannose PTS system EIIA component: DU99_00200.
* alpha-D-Glucose <=> beta-D-Glucose (R01602, EC 5.1.3.3). Catalysed by aldose 1-epimerase: DU99_17180, DU99_25270.
* beta-D-Glucose <=> beta-D-Glucose 6-phosphate. ATP + beta-D-Glucose <=> ADP + beta-D-Glucose 6-phosphate (R01600, EC 2.7.1.2). Catalysed by glucokinase: DU99_00830.
* CTP <=> CMP. CTP + H2O <=> CMP + Diphosphate (R00515, EC 3.6.1.9, 3.6.1.-). Catalysed by nucleoside triphosphate diphosphatase: DU99_07695; nucleoside triphosphate pyrophosphatase: DU99_00010, DU99_03140.
* CMP <=> Cytidine. CMP + H2O <=> Cytidine + Orthophosphate (R00511, EC 3.1.3.5). Catalysed by 5'/3'-nucleotidase: DU99_08030; 5'-nucleotidase / UDP-sugar diphosphatase: DU99_15490.
* Cytidine <=> Uridine. Cytidine + H2O <=> Uridine + Ammonia (R01878, EC 3.5.4.5). Catalysed by cytidine deaminase: DU99_00680.
* Uracil <=> Cytosine. Cytosine + H2O <=> Uracil + Ammonia (R00974, EC 3.5.4.1). Catalysed by cytosine/creatinine deaminase: DU99_18060, DU99_32645.
* Uracil <=> Pseudouridine 5'-phosphate. Uracil + D-Ribose 5-phosphate <=> Pseudouridine 5'-phosphate + H2O (R01055, EC 4.2.1.70). Catalysed by pseudouridylate synthase: DU99_09845.
* CDP <=> CMP. ATP + CMP <=> ADP + CDP (R00512, EC 2.7.4.25). Catalysed by CMP/dCMP kinase: DU99_01320.
* dCTP <=> dUTP. dCTP + H2O <=> dUTP + Ammonia (R02325, EC 3.5.4.13). Catalysed by dCTP deaminase: DU99_02760.
* dUDP <=> dUMP. ATP + dUMP <=> ADP + dUDP (R02098, EC 2.7.4.9). Catalysed by dTMP kinase: DU99_08420.
* L-Lysine <=> (3S)-3,6-Diaminohexanoate (R00461, EC 5.4.3.2). Catalysed by lysine 2,3-aminomutase: DU99_01495.
* D-Lysine <=> 6-Amino-2-oxohexanoate. D-Lysine + 2-Oxo acid <=> 6-Amino-2-oxohexanoate + D-Amino acid (R02851, EC 2.6.1.21). Catalysed by D-alanine transaminase: DU99_07665, DU99_25220.
* L-Serine <=> Dehydroalanine. L-Serine <=> Dehydroalanine + H2O (R00590, EC 4.3.1.17). Catalysed by L-serine dehydratase: DU99_07370.
* L-Serine <=> 5,10-Methylenetetrahydromethanopterin. L-Serine + 5,6,7,8-Tetrahydromethanopterin <=> 5,10-Methylenetetrahydromethanopterin + Glycine + H2O (R09099, EC 2.1.2.1). Catalysed by glycine hydroxymethyltransferase: glyA.
* D-Glycerate <=> 2-Hydroxy-3-oxopropanoate. D-Glycerate + NAD+ <=> 2-Hydroxy-3-oxopropanoate + NADH + H+ (R01745, EC 1.1.1.60). Catalysed by 2-hydroxy-3-oxopropionate reductase: DU99_24775, DU99_26620.
* D-Glycerate <=> 2-Hydroxy-3-oxopropanoate. D-Glycerate + NADP+ <=> 2-Hydroxy-3-oxopropanoate + NADPH + H+ (R01747, EC 1.1.1.60). Catalysed by 2-hydroxy-3-oxopropionate reductase: DU99_24775, DU99_26620.
* N-Acetyl-D-glucosamine <=> N-Acetyl-alpha-D-glucosamine 1-phosphate. N-Acetyl-D-glucosamine + ATP <=> N-Acetyl-alpha-D-glucosamine 1-phosphate + ADP (R08968, EC 2.7.1.162, 2.7.1.-). Catalysed by N-acetylmuramate 1-kinase: DU99_00180.
* Chitobiose <=> N-Acetyl-D-glucosamine. Chitobiose + H2O <=> 2 N-Acetyl-D-glucosamine (R00022, EC 3.2.1.52). Catalysed by beta-N-acetylhexosaminidase: DU99_07990; hexosaminidase: DU99_29265.
* Uroporphyrinogen I <=> Coproporphyrinogen I. Uroporphyrinogen I <=> Coproporphyrinogen I + 4 CO2 (R04972, EC 4.1.1.37). Catalysed by uroporphyrinogen decarboxylase: DU99_17980.
* Heme <=> Heme O. Heme + H2O + trans,trans-Farnesyl diphosphate <=> Heme O + Diphosphate (R07411, EC 2.5.1.141). Catalysed by heme o synthase: DU99_04670.
* Heme O <=> Heme A. Heme O + H2O + 2 Acceptor <=> Heme A + 2 Reduced acceptor (R07412, EC 1.17.99.9). Catalysed by heme a synthase: DU99_06440.
* Hydroxyproline <=> L-1-Pyrroline-3-hydroxy-5-carboxylate. Hydroxyproline + NAD+ <=> L-1-Pyrroline-3-hydroxy-5-carboxylate + NADH + H+ (R03291, EC 1.5.1.2). Catalysed by pyrroline-5-carboxylate reductase: DU99_13080, DU99_25685.
* Hydroxyproline <=> L-1-Pyrroline-3-hydroxy-5-carboxylate. Hydroxyproline + NADP+ <=> L-1-Pyrroline-3-hydroxy-5-carboxylate + NADPH + H+ (R03293, EC 1.5.1.2). Catalysed by pyrroline-5-carboxylate reductase: DU99_13080, DU99_25685.
* alpha-D-Ribose 1-phosphate <=> D-Ribose 5-phosphate (R01057, EC 5.4.2.2, 5.4.2.7). Catalysed by phosphoglucomutase: DU99_15720; phosphopentomutase: DU99_00705.
* UMP <=> UTP. UTP + H2O <=> UMP + Diphosphate (R00662, EC 3.6.1.9, 3.6.1.-). Catalysed by nucleoside triphosphate diphosphatase: DU99_07695; nucleoside triphosphate pyrophosphatase: DU99_00010, DU99_03140.
* UMP <=> Uridine. UMP + H2O <=> Uridine + Orthophosphate (R00963, EC 3.1.3.5). Catalysed by 5'/3'-nucleotidase: DU99_08030; 5'-nucleotidase / UDP-sugar diphosphatase: DU99_15490.
* UMP <=> Uracil. UMP + Diphosphate <=> Uracil + 5-Phospho-alpha-D-ribose 1-diphosphate (R00966, EC 2.4.2.9). Catalysed by uracil phosphoribosyltransferase: DU99_00695.
* Thiamin diphosphate <=> Thiamin triphosphate. Thiamin diphosphate + ADP <=> Thiamin triphosphate + AMP (R11319, EC 2.7.4.3). Catalysed by adenylate kinase: DU99_07195.
* Inositol 1-phosphate <=> myo-Inositol. Inositol 1-phosphate + H2O <=> myo-Inositol + Orthophosphate (R01185, EC 3.1.3.25). Catalysed by myo-inositol-1(or 4)-monophosphatase: DU99_04165, DU99_15370, DU99_31485.
* myo-Inositol <=> 2,4,6/3,5-Pentahydroxycyclohexanone. myo-Inositol + NAD+ <=> 2,4,6/3,5-Pentahydroxycyclohexanone + NADH + H+ (R01183, EC 1.1.1.18). Catalysed by myo-inositol 2-dehydrogenase / D-chiro-inositol 1-dehydrogenase: DU99_27465.
* 2,4,6/3,5-Pentahydroxycyclohexanone <=> 3D-3,5/4-Trihydroxycyclohexane-1,2-dione. 2,4,6/3,5-Pentahydroxycyclohexanone <=> 3D-3,5/4-Trihydroxycyclohexane-1,2-dione + H2O (R02782, EC 4.2.1.44). Catalysed by inosose dehydratase: DU99_01890.
* 3D-3,5/4-Trihydroxycyclohexane-1,2-dione <=> 5-Deoxy-D-glucuronate. 3D-3,5/4-Trihydroxycyclohexane-1,2-dione + H2O <=> 5-Deoxy-D-glucuronate (R08603, EC 3.7.1.22). Catalysed by 3D-(3,5/4)-trihydroxycyclohexane-1,2-dione acylhydrolase (decyclizing): DU99_01895.
* 5-Deoxy-D-glucuronate <=> 2-Deoxy-5-keto-D-gluconic acid (R08503, EC 5.3.1.30). Catalysed by 5-deoxy-glucuronate isomerase: DU99_01885.
* Menaquinone <=> Menaquinol. Menaquinone + H+ + NADH <=> Menaquinol + NAD+ (R02964, EC 1.6.5.2). Catalysed by NAD(P)H dehydrogenase (quinone): DU99_16070; NAD(P)H dehydrogenase (quinone): DU99_08930, DU99_18920, DU99_20575; NAD(P)H dehydrogenase (quinone): DU99_11730.
* 4-Hydroxybenzoate <=> 3,4-Dihydroxybenzoate. 4-Hydroxybenzoate + Oxygen + NADPH + H+ <=> 3,4-Dihydroxybenzoate + NADP+ + H2O (R01298, EC 1.14.13.2). Catalysed by p-hydroxybenzoate 3-monooxygenase: DU99_26090.
* 2-Polyprenyl-6-methoxyphenol <=> 2-Polyprenyl-6-methoxy-1,4-benzoquinone. 2-Polyprenyl-6-methoxyphenol + Oxygen <=> 2-Polyprenyl-6-methoxy-1,4-benzoquinone + H2O (R08773, EC 1.14.13.-). Catalysed by 2-octaprenyl-6-methoxyphenol hydroxylase: DU99_09135, DU99_17215.
* 2-Polyprenyl-6-methoxy-1,4-benzoquinone <=> 2-Polyprenyl-3-methyl-6-methoxy-1,4-benzoquinone. 2-Polyprenyl-6-methoxy-1,4-benzoquinone + S-Adenosyl-L-methionine <=> 2-Polyprenyl-3-methyl-6-methoxy-1,4-benzoquinone + S-Adenosyl-L-homocysteine (R08774). Catalysed by demethylmenaquinone methyltransferase / 2-methoxy-6-polyprenyl-1,4-benzoquinol methylase: DU99_01955.
* Links Ubiquinol and Ubiquinone. 2 Ubiquinol + Oxygen + 4 H+ <=> 2 Ubiquinone + 2 H2O + 4 H+ (R11325, EC 7.1.1.7). Catalysed by cytochrome bd ubiquinol oxidase subunit I: DU99_02945; cytochrome bd ubiquinol oxidase subunit II: DU99_02940.
* Links Ubiquinol and Ubiquinone. 2 Ubiquinol + Oxygen + 8 H+ <=> 2 Ubiquinone + 2 H2O + 8 H+ (R11335, EC 7.1.1.3). Catalysed by cytochrome o ubiquinol oxidase subunit II: DU99_26975; cytochrome o ubiquinol oxidase subunit I: DU99_26970.
* Carboxynorspermidine <=> Norspermidine. Carboxynorspermidine <=> Norspermidine + CO2 (R09082, EC 4.1.1.96). Catalysed by carboxynorspermidine decarboxylase: DU99_25820.
* meso-2,6-Diaminoheptanedioate <=> UDP-N-acetylmuramoyl-L-alanyl-gamma-D-glutamyl-meso-2,6-diaminopimelate. ATP + UDP-N-acetylmuramoyl-L-alanyl-D-glutamate + meso-2,6-Diaminoheptanedioate <=> ADP + Orthophosphate + UDP-N-acetylmuramoyl-L-alanyl-gamma-D-glutamyl-meso-2,6-diaminopimelate (R02788, EC 6.3.2.13). Catalysed by UDP-N-acetylmuramoyl-L-alanyl-D-glutamate--2,6-diaminopimelate ligase: DU99_12250.
* UDP-N-acetylmuramoyl-L-alanyl-gamma-D-glutamyl-meso-2,6-diaminopimelate <=> UDP-N-acetylmuramoyl-L-alanyl-D-glutamyl-6-carboxy-L-lysyl-D-alanyl-D-alanine. ATP + UDP-N-acetylmuramoyl-L-alanyl-gamma-D-glutamyl-meso-2,6-diaminopimelate + D-Alanyl-D-alanine <=> ADP + Orthophosphate + UDP-N-acetylmuramoyl-L-alanyl-D-glutamyl-6-carboxy-L-lysyl-D-alanyl-D-alanine (R04617, EC 6.3.2.10). Catalysed by UDP-N-acetylmuramoyl-tripeptide--D-alanyl-D-alanine ligase: DU99_12245.
* UDP-N-acetylmuramoyl-L-alanyl-D-glutamyl-6-carboxy-L-lysyl-D-alanyl-D-alanine <=> Undecaprenyl-diphospho-N-acetylmuramoyl-L-alanyl-D-glutamyl-meso-2,6-diaminopimeloyl-D-alanyl-D-alanine. UDP-N-acetylmuramoyl-L-alanyl-D-glutamyl-6-carboxy-L-lysyl-D-alanyl-D-alanine + di-trans,poly-cis-Undecaprenyl phosphate <=> UMP + Undecaprenyl-diphospho-N-acetylmuramoyl-L-alanyl-D-glutamyl-meso-2,6-diaminopimeloyl-D-alanyl-D-alanine (R05630, EC 2.7.8.13). Catalysed by phospho-N-acetylmuramoyl-pentapeptide-transferase: mraY (DU99_12240).
* Undecaprenyl-diphospho-N-acetylmuramoyl-L-alanyl-D-glutamyl-meso-2,6-diaminopimeloyl-D-alanyl-D-alanine <=> Undecaprenyl-diphospho-N-acetylmuramoyl-(N-acetylglucosamine)-L-alanyl-D-glutamyl-meso-2,6-diaminopimeloyl-D-alanyl-D-alanine. Undecaprenyl-diphospho-N-acetylmuramoyl-L-alanyl-D-glutamyl-meso-2,6-diaminopimeloyl-D-alanyl-D-alanine + UDP-N-acetyl-alpha-D-glucosamine <=> Undecaprenyl-diphospho-N-acetylmuramoyl-(N-acetylglucosamine)-L-alanyl-D-glutamyl-meso-2,6-diaminopimeloyl-D-alanyl-D-alanine + UDP (R05032, EC 2.4.1.227). Catalysed by UDP-N-acetylglucosamine--N-acetylmuramyl-(pentapeptide) pyrophosphoryl-undecaprenol N-acetylglucosamine transferase: DU99_12225.
* UDP-glucose <=> D-Glucose 1-phosphate. UDP-glucose + H2O <=> UMP + D-Glucose 1-phosphate (R00287, EC 3.6.1.9). Catalysed by nucleoside triphosphate diphosphatase: DU99_07695.
* Sucrose <=> D-Glucose + D-Fructose. Sucrose + H2O <=> D-Fructose + D-Glucose (R00801, EC 3.2.1.20). Catalysed by alpha-glucosidase: DU99_03570, DU99_13415.
* UDP-glucose <=> alpha,alpha'-Trehalose 6-phosphate. UDP-glucose + alpha-D-Glucose 6-phosphate <=> UDP + alpha,alpha'-Trehalose 6-phosphate (R02737, EC 2.4.1.15). Catalysed by trehalose 6-phosphate synthase: DU99_24785.
* Cellobiose <=> D-Glucose. Cellobiose + H2O <=> 2 D-Glucose (R00306, EC 3.2.1.21). Catalysed by beta-glucosidase: DU99_15940.
* Cellobiose <=> D-Glucose 1-phosphate. Cellobiose + Orthophosphate <=> D-Glucose 1-phosphate + D-Glucose (R00952, EC 2.4.1.20). Catalysed by cellobiose phosphorylase: DU99_24170.
* Cellodextrin <=> Cellobiose. Cellodextrin + (n-2) H2O <=> (n-2) D-Glucose + Cellobiose (R02887, EC 3.2.1.21). Catalysed by beta-glucosidase: DU99_15940.
* beta-D-Glucoside <=> D-Glucose. beta-D-Glucoside + H2O <=> D-Glucose + ROH (R03527, EC 3.2.1.21). Catalysed by beta-glucosidase: DU99_15940.
* D-Glucuronolactone <=> D-Glucarate. D-Glucuronolactone + NAD+ + 2 H2O <=> D-Glucarate + NADH + H+ (R02957, EC 1.2.1.3). Catalysed by aldehyde dehydrogenase (NAD+): DU99_13925, DU99_18035, DU99_20920, DU99_29375.
* D-Glucarate <=> 5-Dehydro-4-deoxy-D-glucarate. D-Glucarate <=> 5-Dehydro-4-deoxy-D-glucarate + H2O (R02752, EC 4.2.1.40). Catalysed by glucarate dehydratase: DU99_25330.
* 5-Dehydro-4-deoxy-D-glucarate <=> 2,5-Dioxopentanoate. 5-Dehydro-4-deoxy-D-glucarate <=> 2,5-Dioxopentanoate + H2O + CO2 (R02279, EC 4.2.1.41). Catalysed by 5-dehydro-4-deoxyglucarate dehydratase: DU99_19620, DU99_22075.
* 2,5-Dioxopentanoate <=> 2-Oxoglutarate. 2,5-Dioxopentanoate + NAD+ + H2O <=> 2-Oxoglutarate + NADH + H+ (R11768, EC 1.2.1.-). Catalysed by alpha-ketoglutaric semialdehyde dehydrogenase: DU99_19625, DU99_27510.
* D-Glucarate <=> 2-Dehydro-3-deoxy-D-glucarate. D-Glucarate <=> 2-Dehydro-3-deoxy-D-glucarate + H2O (R08056, EC 4.2.1.40). Catalysed by glucarate dehydratase: DU99_25330.
* 2-Dehydro-3-deoxy-L-arabinonate <=> 2,5-Dioxopentanoate. 2-Dehydro-3-deoxy-L-arabinonate <=> 2,5-Dioxopentanoate + H2O (R02278, EC 4.2.1.43). Catalysed by 2-keto-3-deoxy-L-arabinonate dehydratase: DU99_23820.
* 3-Dehydro-L-gulonate <=> 3-Dehydro-L-gulonate 6-phosphate. 3-Dehydro-L-gulonate + ATP <=> 3-Dehydro-L-gulonate 6-phosphate + ADP (R07127, EC 2.7.1.53). Catalysed by L-xylulokinase: DU99_30825.
* L-Xylulose <=> L-Xylulose 5-phosphate. ATP + L-Xylulose <=> ADP + L-Xylulose 5-phosphate (R01901, EC 2.7.1.53). Catalysed by L-xylulokinase: DU99_30825.
* L-Arabinonate <=> 2-Dehydro-3-deoxy-L-arabinonate. L-Arabinonate <=> 2-Dehydro-3-deoxy-L-arabinonate + H2O (R02522, EC 4.2.1.25). Catalysed by L-arabonate dehydrase: DU99_27515.
* L-Arabinose <=> L-Ribulose (R01761, EC 5.3.1.4). Catalysed by L-arabinose isomerase: DU99_27300.
* O-Succinyl-L-homoserine <=> 2-Oxobutanoate. O-Succinyl-L-homoserine + H2O <=> 2-Oxobutanoate + Succinate + Ammonia (R00999, EC 2.5.1.48). Catalysed by cystathionine gamma-synthase: DU99_00420.
* O-Succinyl-L-homoserine <=> L-Homocysteine. O-Succinyl-L-homoserine + Hydrogen sulfide <=> L-Homocysteine + Succinate (R01288, EC 2.5.1.48, 2.5.1.-). Catalysed by cystathionine gamma-synthase: DU99_00420; O-succinylhomoserine sulfhydrylase: DU99_02755.
* Indole-3-acetaldehyde <=> Indole-3-acetate. Indole-3-acetaldehyde + NAD+ + H2O <=> Indole-3-acetate + NADH + H+ (R02678, EC 1.2.1.3). Catalysed by aldehyde dehydrogenase (NAD+): DU99_13925, DU99_18035, DU99_20920, DU99_29375.
* (Indol-3-yl)acetamide <=> Indole-3-acetate. (Indol-3-yl)acetamide + H2O <=> Indole-3-acetate + Ammonia (R03096, EC 3.5.1.4). Catalysed by amidase: DU99_18080, DU99_22250.
* (Indol-3-yl)acetamide <=> 3-Indoleacetonitrile. (Indol-3-yl)acetamide <=> 3-Indoleacetonitrile + H2O (R04020, EC 4.2.1.84). Catalysed by nitrile hydratase subunit alpha: DU99_11845; nitrile hydratase subunit beta: DU99_11840.
* 3-Hydroxyanthranilate <=> Cinnavalininate. 2 3-Hydroxyanthranilate + 4 Oxygen <=> Cinnavalininate + 2 Superoxide + 2 Hydrogen peroxide + 2 H+ (R02670, EC 1.11.1.21, 1.11.1.6). Catalysed by catalase: DU99_03940, DU99_25665; catalase-peroxidase: DU99_18045.
* Nicotinate D-ribonucleotide <=> Nicotinate. Nicotinate D-ribonucleotide + Diphosphate + ADP + Orthophosphate <=> Nicotinate + 5-Phospho-alpha-D-ribose 1-diphosphate + ATP + H2O + H+ (R01724, EC 6.3.4.21). Catalysed by nicotinate phosphoribosyltransferase: DU99_03050.
* Nicotinate <=> Nicotinamide. Nicotinamide + H2O <=> Nicotinate + Ammonia (R01268, EC 3.5.1.19). Catalysed by nicotinamidase/pyrazinamidase: DU99_03045.
* Nicotinate D-ribonucleotide <=> Deamino-NAD+. Deamino-NAD+ + H2O <=> AMP + Nicotinate D-ribonucleotide (R03004, EC 3.6.1.22, 3.6.1.9). Catalysed by NAD+ diphosphatase: DU99_01175; nucleoside triphosphate diphosphatase: DU99_07695.
* Nicotinate D-ribonucleotide <=> Nicotinate D-ribonucleoside. Nicotinate D-ribonucleotide + H2O <=> Nicotinate D-ribonucleoside + Orthophosphate (R03346, EC 3.1.3.5). Catalysed by 5'/3'-nucleotidase: DU99_08030; 5'-nucleotidase / UDP-sugar diphosphatase: DU99_15490.
* Nicotinate D-ribonucleoside <=> Nicotinate. Nicotinate D-ribonucleoside + Orthophosphate <=> Nicotinate + alpha-D-Ribose 1-phosphate + H+ (R02295, EC 2.4.2.1). Catalysed by purine-nucleoside phosphorylase: DU99_00685.
* NAD+ <=> NADP+. ATP + NAD+ <=> ADP + NADP+ (R00104, EC 2.7.1.23). Catalysed by NAD+ kinase: DU99_06955.
* NAD+ <=> NADP+. NADPH + NAD+ <=> NADP+ + NADH (R00112, EC 1.6.1.1). Catalysed by NAD(P) transhydrogenase: DU99_09475.
* NAD+ <=> NADP+. NADPH + NAD+ + H+ <=> NADP+ + NADH + H+ (R13176, EC 7.1.1.1). Catalysed by proton-translocating NAD(P)+ transhydrogenase subunit alpha: DU99_15790, DU99_15795, DU99_18265, DU99_18270; proton-translocating NAD(P)+ transhydrogenase subunit beta: DU99_15785, DU99_18275.
* dGDP <=> dGTP. dGTP + Pyruvate <=> dGDP + Phosphoenolpyruvate (R01858, EC 2.7.1.40). Catalysed by pyruvate kinase: DU99_15425.
* dGDP <=> dGMP. ATP + dGMP <=> ADP + dGDP (R02090, EC 2.7.4.8). Catalysed by guanylate kinase: DU99_05945.
* dCDP <=> dCMP. ATP + dCMP <=> ADP + dCDP (R01665, EC 2.7.4.25). Catalysed by CMP/dCMP kinase: DU99_01320.
* Links Enzyme N6-(lipoyl)lysine + 4-Methyl-2-oxopentanoate and [Dihydrolipoyllysine-residue (2-methylpropanoyl)transferase] S-(3-methylbutanoyl)dihydrolipoyllysine. 4-Methyl-2-oxopentanoate + Enzyme N6-(lipoyl)lysine <=> [Dihydrolipoyllysine-residue (2-methylpropanoyl)transferase] S-(3-methylbutanoyl)dihydrolipoyllysine + CO2 (R01702, EC 1.2.4.4). Catalysed by 2-oxoisovalerate dehydrogenase E1 component subunit alpha: DU99_16160; 2-oxoisovalerate dehydrogenase E1 component subunit beta: DU99_16165; 2-oxoisovalerate dehydrogenase E1 component: DU99_25595.
* L-Alanine <=> Pyruvate. L-Alanine + NAD+ + H2O <=> Pyruvate + Ammonia + NADH + H+ (R00396, EC 1.4.1.1). Catalysed by alanine dehydrogenase: DU99_08860.
* L-Alanine <=> L-Aspartate. L-Aspartate <=> L-Alanine + CO2 (R00397, EC 4.1.1.12). Catalysed by aspartate 4-decarboxylase: DU99_31685.
* L-Alanine <=> D-Alanine (R00401, EC 5.1.1.1). Catalysed by alanine racemase: DU99_05845.
* 2,3-Dihydroxytoluene <=> 2-Hydroxy-6-keto-2,4-heptadienoate. 2,3-Dihydroxytoluene + Oxygen <=> 2-Hydroxy-6-keto-2,4-heptadienoate (R04089, EC 1.13.11.2). Catalysed by catechol 2,3-dioxygenase: DU99_05090.
* Formate <=> CO2. Formate + NAD+ <=> H+ + CO2 + NADH (R00519, EC 1.17.1.9). Catalysed by formate dehydrogenase: DU99_19025, DU99_19220; formate dehydrogenase major subunit: DU99_16590, DU99_25460, DU99_25465; formate dehydrogenase iron-sulfur subunit: DU99_16600, DU99_25455; formate dehydrogenase subunit delta: DU99_16580; formate dehydrogenase subunit gamma: DU99_16605, DU99_25450.
* L-Citrulline <=> L-Arginine. L-Arginine + H2O <=> L-Citrulline + Ammonia (R00552, EC 3.5.3.6). Catalysed by arginine deiminase: DU99_21475, DU99_23850.
* 4-Guanidinobutanamide <=> 4-Guanidinobutanoate. 4-Guanidinobutanamide + H2O <=> 4-Guanidinobutanoate + Ammonia (R03180, EC 3.5.1.4). Catalysed by amidase: DU99_18080, DU99_22250.
* D-Arginine <=> 5-Guanidino-2-oxopentanoate. D-Arginine + 2-Oxo acid <=> 5-Guanidino-2-oxopentanoate + D-Amino acid (R02924, EC 2.6.1.21). Catalysed by D-alanine transaminase: DU99_07665, DU99_25220.
* L-Arginine <=> 5-Guanidino-2-oxopentanoate. L-Arginine + Pyruvate <=> 5-Guanidino-2-oxopentanoate + L-Alanine (R08197, EC 2.6.1.84). Catalysed by arginine:pyruvate transaminase: DU99_02980.
* Indole <=> L-Tryptophan. L-Serine + Indole <=> L-Tryptophan + H2O (R00674, EC 4.2.1.20). Catalysed by tryptophan synthase alpha chain: trpA; tryptophan synthase beta chain: DU99_00135.
* 3-Dehydroshikimate <=> Shikimate. Shikimate + NAD+ <=> 3-Dehydroshikimate + NADH + H+ (R06847, EC 1.1.1.24). Catalysed by quinate/shikimate dehydrogenase (NAD+): DU99_25515.
* Pyridoxal phosphate <=> Pyridoxamine phosphate. Pyridoxamine phosphate + H2O + Oxygen <=> Pyridoxal phosphate + Ammonia + Hydrogen peroxide (R00277, EC 1.4.3.5). Catalysed by pyridoxamine 5'-phosphate oxidase: DU99_04615.
* Pyridoxamine phosphate <=> Pyridoxamine. ATP + Pyridoxamine <=> ADP + Pyridoxamine phosphate (R02493, EC 2.7.1.35). Catalysed by pyridoxine kinase: DU99_17870.
* D-Gluconic acid <=> D-Glucono-1,5-lactone. D-Glucono-1,5-lactone + H2O <=> D-Gluconic acid (R01519, EC 3.1.1.17). Catalysed by gluconolactonase: DU99_24895, DU99_31065.
* D-Glucono-1,5-lactone <=> D-Glucose. D-Glucose + Ubiquinone <=> D-Glucono-1,5-lactone + Ubiquinol (R06620, EC 1.1.5.2). Catalysed by quinoprotein glucose dehydrogenase: DU99_05070.
* D-Gluconic acid <=> 6-Phospho-D-gluconate. ATP + D-Gluconic acid <=> ADP + 6-Phospho-D-gluconate (R01737, EC 2.7.1.12). Catalysed by gluconokinase: DU99_19315, DU99_29880.
* 2-Dehydro-3-deoxy-D-gluconate <=> (4S)-4,6-Dihydroxy-2,5-dioxohexanoate. 2-Dehydro-3-deoxy-D-gluconate + NAD+ <=> (4S)-4,6-Dihydroxy-2,5-dioxohexanoate + NADH + H+ (R01542, EC 1.1.1.127). Catalysed by 2-dehydro-3-deoxy-D-gluconate 5-dehydrogenase: DU99_28800.
* O-Phospho-L-serine <=> L-Cysteine. O-Phospho-L-serine + Hydrogen sulfide <=> L-Cysteine + Orthophosphate (R07274, EC 2.5.1.47). Catalysed by cysteine synthase: DU99_01830, DU99_08835.
* Thymine <=> Thymidine. Thymidine + Orthophosphate <=> Thymine + 2-Deoxy-D-ribose 1-phosphate (R01570, EC 2.4.2.4). Catalysed by thymidine phosphorylase: DU99_00690.
* Thymidine <=> dTMP. ATP + Thymidine <=> ADP + dTMP (R01567, EC 2.7.1.21). Catalysed by thymidine kinase: DU99_13370.
* dTTP <=> dTMP. dTTP + H2O <=> dTMP + Diphosphate (R11323, EC 3.6.1.9, 3.6.1.-). Catalysed by nucleoside triphosphate diphosphatase: DU99_07695; nucleoside triphosphate pyrophosphatase: DU99_00010, DU99_03140.
* Thymidine <=> dTMP. dTMP + H2O <=> Thymidine + Orthophosphate (R01569, EC 3.1.3.5, 3.1.3.89). Catalysed by 5'/3'-nucleotidase: DU99_08030; 5'-nucleotidase: DU99_05720; 5'-nucleotidase / UDP-sugar diphosphatase: DU99_15490.
* 3-Hydroxypimeloyl-CoA <=> 3-Oxopimeloyl-CoA. 3-Hydroxypimeloyl-CoA + NAD+ <=> 3-Oxopimeloyl-CoA + NADH + H+ (R05305, EC 1.1.1.35). Catalysed by 3-hydroxyacyl-CoA dehydrogenase / enoyl-CoA hydratase / 3-hydroxybutyryl-CoA epimerase: DU99_02810; 3-hydroxyacyl-CoA dehydrogenase: DU99_25815.
* Biotin <=> Biotinyl-5'-AMP. ATP + Biotin <=> Diphosphate + Biotinyl-5'-AMP (R01074, EC 6.3.4.15). Catalysed by BirA family transcriptional regulator, biotin operon repressor / biotin---[acetyl-CoA-carboxylase] ligase: DU99_06670.
* Biotinyl-5'-AMP <=> Holo-[carboxylase]. Biotinyl-5'-AMP + Apo-[carboxylase] <=> AMP + Holo-[carboxylase] (R05145, EC 6.3.4.15). Catalysed by BirA family transcriptional regulator, biotin operon repressor / biotin---[acetyl-CoA-carboxylase] ligase: DU99_06670.
* (S)-Allantoin <=> (R)(-)-Allantoin (R03925, EC 5.1.99.3). Catalysed by allantoin racemase: DU99_14415, DU99_21520.
* (S)-Ureidoglycine <=> (S)-Ureidoglycolate. (S)-Ureidoglycine + H2O <=> (S)-Ureidoglycolate + Ammonia (R05554, EC 3.5.3.26). Catalysed by (S)-ureidoglycine aminohydrolase: DU99_26595.
* (S)-Ureidoglycolate <=> Urea. (S)-Ureidoglycolate <=> Glyoxylate + Urea (R00776, EC 4.3.2.3). Catalysed by ureidoglycolate lyase: DU99_26630, DU99_27615.
